GCA_000742135.1 (dienerlab/2026_strain_course): trehalose biosynthesis IV
Organism: an organism or community that the file does not name
3 reactions and 2 genes.

1. Maltose alpha-D-glucosylmutase (rxn01134_c0), EC 5.4.99.16
   Maltose <=> TRHL  (cytosol)
   Genes: KN046818_1_103 or KN046818_1_2258

2. Maltose alpha-D-glucosylmutase (rxn15225_c0), EC 5.4.99.16
   alpha-Maltose <=> TRHL  (cytosol)
   Genes: KN046818_1_103 or KN046818_1_2258

3. Maltose alpha-D-glucosylmutase (rxn15226_c0), EC 5.4.99.16
   beta-Maltose <=> TRHL  (cytosol)
   Genes: KN046818_1_103 or KN046818_1_2258

Genes: KN046818_1_103, KN046818_1_2258